Monoterpenoid biosynthesis in Waddlia chondrophila (strain ATCC VR-1470 / WSU 86-1044)
Subsystem of Path2Models BMID000000141945, a genome-scale metabolic model of Waddlia chondrophila (strain ATCC VR-1470 / WSU 86-1044). It holds 2 reactions and 1 gene.
The model assigns no subsystems; reactions are grouped by the KEGG pathway of their KEGG reaction, so a group may be only a fragment of its pathway. Arrows are two-way because the pipeline did not curate directions.

- Geranyl diphosphate + H2O <-> diphosphate(3-) + (S)-linalool in the intracellular. geranyl-diphosphate diphosphate-lyase [(3S)-linalool-forming] (EC 4.2.3.-, 4.2.3.25), no gene assigned. KEGG R07631.
- Geranyl diphosphate + H2O <-> diphosphate(3-) + (R)-linalool in the intracellular. geranyl-diphosphate diphosphate-lyase [(3R)-linalool-forming] (EC 4.2.3.26), encoded by MetaCyc_GHGA_522_MONOMER. KEGG R07632.